One subsystem of Model Exported from COBRA Toolbox (emilpaulitz/PCM), a genome-scale metabolic model of an organism or community that the file does not name: 539 reactions and 60 genes (part 9 of 20).

reaction | equation | compartment | EC | gene rule | PMID
photosystem II | 2 H2O, water [chloroplast] + 4 H+, proton [chloroplast] + 4 Photon [chloroplast] + 2 Plastoquinone-9 [chloroplast] + 0.00585607 prot_G00237 [chloroplast] + 0.0043989 prot_G00266 [chloroplast] + 0.00847227 prot_G00352 [chloroplast] + 0.00840804 prot_G00479 [chloroplast] + 0.00411388 prot_G00580 [chloroplast] + 0.00354605 prot_G00643 [chloroplast] + 0.00334461 prot_G00708 [chloroplast] + 0.0106049 prot_G00787 [chloroplast] + 0.00721216 prot_G01189 [chloroplast] + 0.0118793 prot_G01579 [chloroplast] + 0.0033811 prot_G01591 [chloroplast] + 0.0254697 prot_G01604 [chloroplast] + 0.011988 prot_G01631 [chloroplast] + 0.00878283 prot_G01652 [chloroplast] + 0.00342562 prot_P56779 [chloroplast] + 0.00150243 prot_P56781 [chloroplast] + 0.0025454 prot_P56782 [chloroplast] + 0.00239724 prot_P56790 [chloroplast] + 0.00163125 prot_P60129 [chloroplast] + 0.00139477 prot_P61839 [chloroplast] + 0.00161446 prot_P62095 [chloroplast] + 0.00152104 prot_P62100 [chloroplast] + 0.00138054 prot_P62109 [chloroplast] + 0.00172321 prot_P62113 [chloroplast] → O2, oxygen [chloroplast] + 4 H+, proton [thylakoidLumen] + 2 Plastoquinol-9 [chloroplast] | several | 1.10.3.9 | ATTul_0_CG10090 and ATTul_0_CG10360 and ATTul_0_CG10500 and ATTul_0_CG10600 and ATTul_0_CG10850 and ATTul_0_1G42870 and ATTul_0_1G60580 and ATTul_0_1G71310 and ATTul_0_2G14110 and ATTul_0_2G29660 and ATTul_0_2G29840 and ATTul_0_3G30210 and ATTul_0_3G45920 and ATTul_0_4G28750 and AtCg00070 and AtCg00080 and AtCg00220 and AtCg00300 and AtCg00550 and AtCg00560 and AtCg00570 and AtCg00580 and AtCg00690 and AtCg00700 | -
photosystem II | 2 H2O, water [chloroplast] + 4 H+, proton [chloroplast] + 4 Photon [chloroplast] + 2 Plastoquinone-9 [chloroplast] + 0.00585607 prot_G00237 [chloroplast] + 0.0043989 prot_G00266 [chloroplast] + 0.00847227 prot_G00352 [chloroplast] + 0.00840804 prot_G00479 [chloroplast] + 0.00411388 prot_G00580 [chloroplast] + 0.00354605 prot_G00643 [chloroplast] + 0.00334461 prot_G00708 [chloroplast] + 0.0106049 prot_G00787 [chloroplast] + 0.00721216 prot_G01189 [chloroplast] + 0.0118793 prot_G01579 [chloroplast] + 0.0033811 prot_G01591 [chloroplast] + 0.011988 prot_G01631 [chloroplast] + 0.0254697 prot_G01636 [chloroplast] + 0.0170967 prot_G01648 [chloroplast] + 0.00342562 prot_P56779 [chloroplast] + 0.00150243 prot_P56781 [chloroplast] + 0.0025454 prot_P56782 [chloroplast] + 0.00239724 prot_P56790 [chloroplast] + 0.00163125 prot_P60129 [chloroplast] + 0.00139477 prot_P61839 [chloroplast] + 0.00161446 prot_P62095 [chloroplast] + 0.00152104 prot_P62100 [chloroplast] + 0.00138054 prot_P62109 [chloroplast] + 0.00172321 prot_P62113 [chloroplast] → O2, oxygen [chloroplast] + 4 H+, proton [thylakoidLumen] + 2 Plastoquinol-9 [chloroplast] | several | 1.10.3.9 | ATTul_0_CG10090 and ATTul_0_CG10260 and ATTul_0_CG10590 and ATTul_0_CG10600 and ATTul_0_CG10850 and ATTul_0_1G42870 and ATTul_0_1G60580 and ATTul_0_1G71310 and ATTul_0_2G14110 and ATTul_0_2G29660 and ATTul_0_2G29840 and ATTul_0_3G30210 and ATTul_0_3G45920 and ATTul_0_4G28750 and AtCg00070 and AtCg00080 and AtCg00220 and AtCg00300 and AtCg00550 and AtCg00560 and AtCg00570 and AtCg00580 and AtCg00690 and AtCg00700 | -
photosystem II | 2 H2O, water [chloroplast] + 4 H+, proton [chloroplast] + 4 Photon [chloroplast] + 2 Plastoquinone-9 [chloroplast] + 0.00585607 prot_G00237 [chloroplast] + 0.0043989 prot_G00266 [chloroplast] + 0.00847227 prot_G00352 [chloroplast] + 0.00840804 prot_G00479 [chloroplast] + 0.00411388 prot_G00580 [chloroplast] + 0.00354605 prot_G00643 [chloroplast] + 0.00334461 prot_G00708 [chloroplast] + 0.0106049 prot_G00787 [chloroplast] + 0.00721216 prot_G01189 [chloroplast] + 0.0254697 prot_G01577 [chloroplast] + 0.0118793 prot_G01579 [chloroplast] + 0.0033811 prot_G01591 [chloroplast] + 0.011988 prot_G01631 [chloroplast] + 0.0170967 prot_G01665 [chloroplast] + 0.00342562 prot_P56779 [chloroplast] + 0.00150243 prot_P56781 [chloroplast] + 0.0025454 prot_P56782 [chloroplast] + 0.00239724 prot_P56790 [chloroplast] + 0.00163125 prot_P60129 [chloroplast] + 0.00139477 prot_P61839 [chloroplast] + 0.00161446 prot_P62095 [chloroplast] + 0.00152104 prot_P62100 [chloroplast] + 0.00138054 prot_P62109 [chloroplast] + 0.00172321 prot_P62113 [chloroplast] → O2, oxygen [chloroplast] + 4 H+, proton [thylakoidLumen] + 2 Plastoquinol-9 [chloroplast] | several | 1.10.3.9 | ATTul_0_CG10090 and ATTul_0_CG10180 and ATTul_0_CG10600 and ATTul_0_CG10660 and ATTul_0_CG10850 and ATTul_0_1G42870 and ATTul_0_1G60580 and ATTul_0_1G71310 and ATTul_0_2G14110 and ATTul_0_2G29660 and ATTul_0_2G29840 and ATTul_0_3G30210 and ATTul_0_3G45920 and ATTul_0_4G28750 and AtCg00070 and AtCg00080 and AtCg00220 and AtCg00300 and AtCg00550 and AtCg00560 and AtCg00570 and AtCg00580 and AtCg00690 and AtCg00700 | -
photosystem II | 2 H2O, water [chloroplast] + 4 H+, proton [chloroplast] + 4 Photon [chloroplast] + 2 Plastoquinone-9 [chloroplast] + 0.00585607 prot_G00237 [chloroplast] + 0.0043989 prot_G00266 [chloroplast] + 0.00847227 prot_G00352 [chloroplast] + 0.00840804 prot_G00479 [chloroplast] + 0.00411388 prot_G00580 [chloroplast] + 0.00354605 prot_G00643 [chloroplast] + 0.00334461 prot_G00708 [chloroplast] + 0.0106049 prot_G00787 [chloroplast] + 0.00721216 prot_G01189 [chloroplast] + 0.0254697 prot_G01577 [chloroplast] + 0.0118793 prot_G01579 [chloroplast] + 0.011988 prot_G01631 [chloroplast] + 0.0033811 prot_G01646 [chloroplast] + 0.0170967 prot_G01648 [chloroplast] + 0.00342562 prot_P56779 [chloroplast] + 0.00150243 prot_P56781 [chloroplast] + 0.0025454 prot_P56782 [chloroplast] + 0.00239724 prot_P56790 [chloroplast] + 0.00163125 prot_P60129 [chloroplast] + 0.00139477 prot_P61839 [chloroplast] + 0.00161446 prot_P62095 [chloroplast] + 0.00152104 prot_P62100 [chloroplast] + 0.00138054 prot_P62109 [chloroplast] + 0.00172321 prot_P62113 [chloroplast] → O2, oxygen [chloroplast] + 4 H+, proton [thylakoidLumen] + 2 Plastoquinol-9 [chloroplast] | several | 1.10.3.9 | ATTul_0_CG10090 and ATTul_0_CG10180 and ATTul_0_CG10590 and ATTul_0_CG10670 and ATTul_0_CG10850 and ATTul_0_1G42870 and ATTul_0_1G60580 and ATTul_0_1G71310 and ATTul_0_2G14110 and ATTul_0_2G29660 and ATTul_0_2G29840 and ATTul_0_3G30210 and ATTul_0_3G45920 and ATTul_0_4G28750 and AtCg00070 and AtCg00080 and AtCg00220 and AtCg00300 and AtCg00550 and AtCg00560 and AtCg00570 and AtCg00580 and AtCg00690 and AtCg00700 | -
photosystem II | 2 H2O, water [chloroplast] + 4 H+, proton [chloroplast] + 4 Photon [chloroplast] + 2 Plastoquinone-9 [chloroplast] + 0.00585607 prot_G00237 [chloroplast] + 0.0043989 prot_G00266 [chloroplast] + 0.00847227 prot_G00352 [chloroplast] + 0.00840804 prot_G00479 [chloroplast] + 0.00411388 prot_G00580 [chloroplast] + 0.00354605 prot_G00643 [chloroplast] + 0.00334461 prot_G00708 [chloroplast] + 0.0106049 prot_G00787 [chloroplast] + 0.00721216 prot_G01189 [chloroplast] + 0.0118793 prot_G01579 [chloroplast] + 0.011988 prot_G01631 [chloroplast] + 0.0254697 prot_G01636 [chloroplast] + 0.0033811 prot_G01646 [chloroplast] + 0.00878283 prot_G01652 [chloroplast] + 0.00342562 prot_P56779 [chloroplast] + 0.00150243 prot_P56781 [chloroplast] + 0.0025454 prot_P56782 [chloroplast] + 0.00239724 prot_P56790 [chloroplast] + 0.00163125 prot_P60129 [chloroplast] + 0.00139477 prot_P61839 [chloroplast] + 0.00161446 prot_P62095 [chloroplast] + 0.00152104 prot_P62100 [chloroplast] + 0.00138054 prot_P62109 [chloroplast] + 0.00172321 prot_P62113 [chloroplast] → O2, oxygen [chloroplast] + 4 H+, proton [thylakoidLumen] + 2 Plastoquinol-9 [chloroplast] | several | 1.10.3.9 | ATTul_0_CG10090 and ATTul_0_CG10260 and ATTul_0_CG10500 and ATTul_0_CG10670 and ATTul_0_CG10850 and ATTul_0_1G42870 and ATTul_0_1G60580 and ATTul_0_1G71310 and ATTul_0_2G14110 and ATTul_0_2G29660 and ATTul_0_2G29840 and ATTul_0_3G30210 and ATTul_0_3G45920 and ATTul_0_4G28750 and AtCg00070 and AtCg00080 and AtCg00220 and AtCg00300 and AtCg00550 and AtCg00560 and AtCg00570 and AtCg00580 and AtCg00690 and AtCg00700 | -
photosystem II | 2 H2O, water [chloroplast] + 4 H+, proton [chloroplast] + 4 Photon [chloroplast] + 2 Plastoquinone-9 [chloroplast] + 0.00585607 prot_G00237 [chloroplast] + 0.0043989 prot_G00266 [chloroplast] + 0.00847227 prot_G00352 [chloroplast] + 0.00840804 prot_G00479 [chloroplast] + 0.00411388 prot_G00580 [chloroplast] + 0.00354605 prot_G00643 [chloroplast] + 0.00334461 prot_G00708 [chloroplast] + 0.0106049 prot_G00787 [chloroplast] + 0.00721216 prot_G01189 [chloroplast] + 0.0118793 prot_G01579 [chloroplast] + 0.011988 prot_G01631 [chloroplast] + 0.0033811 prot_G01646 [chloroplast] + 0.0115804 prot_G01647 [chloroplast] + 0.0170967 prot_G01665 [chloroplast] + 0.00342562 prot_P56779 [chloroplast] + 0.00150243 prot_P56781 [chloroplast] + 0.0025454 prot_P56782 [chloroplast] + 0.00239724 prot_P56790 [chloroplast] + 0.00163125 prot_P60129 [chloroplast] + 0.00139477 prot_P61839 [chloroplast] + 0.00161446 prot_P62095 [chloroplast] + 0.00152104 prot_P62100 [chloroplast] + 0.00138054 prot_P62109 [chloroplast] + 0.00172321 prot_P62113 [chloroplast] → O2, oxygen [chloroplast] + 4 H+, proton [thylakoidLumen] + 2 Plastoquinol-9 [chloroplast] | several | 1.10.3.9 | ATTul_0_CG10090 and ATTul_0_CG10100 and ATTul_0_CG10660 and ATTul_0_CG10670 and ATTul_0_CG10850 and ATTul_0_1G42870 and ATTul_0_1G60580 and ATTul_0_1G71310 and ATTul_0_2G14110 and ATTul_0_2G29660 and ATTul_0_2G29840 and ATTul_0_3G30210 and ATTul_0_3G45920 and ATTul_0_4G28750 and AtCg00070 and AtCg00080 and AtCg00220 and AtCg00300 and AtCg00550 and AtCg00560 and AtCg00570 and AtCg00580 and AtCg00690 and AtCg00700 | -
photosystem II | 2 H2O, water [chloroplast] + 4 H+, proton [chloroplast] + 4 Photon [chloroplast] + 2 Plastoquinone-9 [chloroplast] + 0.00585607 prot_G00237 [chloroplast] + 0.0043989 prot_G00266 [chloroplast] + 0.00847227 prot_G00352 [chloroplast] + 0.00840804 prot_G00479 [chloroplast] + 0.00411388 prot_G00580 [chloroplast] + 0.00354605 prot_G00643 [chloroplast] + 0.00334461 prot_G00708 [chloroplast] + 0.0106049 prot_G00787 [chloroplast] + 0.00721216 prot_G01189 [chloroplast] + 0.0254697 prot_G01577 [chloroplast] + 0.0118793 prot_G01579 [chloroplast] + 0.0033811 prot_G01591 [chloroplast] + 0.011988 prot_G01631 [chloroplast] + 0.0170967 prot_G01648 [chloroplast] + 0.00342562 prot_P56779 [chloroplast] + 0.00150243 prot_P56781 [chloroplast] + 0.0025454 prot_P56782 [chloroplast] + 0.00239724 prot_P56790 [chloroplast] + 0.00163125 prot_P60129 [chloroplast] + 0.00139477 prot_P61839 [chloroplast] + 0.00161446 prot_P62095 [chloroplast] + 0.00152104 prot_P62100 [chloroplast] + 0.00138054 prot_P62109 [chloroplast] + 0.00172321 prot_P62113 [chloroplast] → O2, oxygen [chloroplast] + 4 H+, proton [thylakoidLumen] + 2 Plastoquinol-9 [chloroplast] | several | 1.10.3.9 | ATTul_0_CG10090 and ATTul_0_CG10180 and ATTul_0_CG10590 and ATTul_0_CG10600 and ATTul_0_CG10850 and ATTul_0_1G42870 and ATTul_0_1G60580 and ATTul_0_1G71310 and ATTul_0_2G14110 and ATTul_0_2G29660 and ATTul_0_2G29840 and ATTul_0_3G30210 and ATTul_0_3G45920 and ATTul_0_4G28750 and AtCg00070 and AtCg00080 and AtCg00220 and AtCg00300 and AtCg00550 and AtCg00560 and AtCg00570 and AtCg00580 and AtCg00690 and AtCg00700 | -
photosystem II | 2 H2O, water [chloroplast] + 4 H+, proton [chloroplast] + 4 Photon [chloroplast] + 2 Plastoquinone-9 [chloroplast] + 0.00585607 prot_G00237 [chloroplast] + 0.0043989 prot_G00266 [chloroplast] + 0.00847227 prot_G00352 [chloroplast] + 0.00840804 prot_G00479 [chloroplast] + 0.00411388 prot_G00580 [chloroplast] + 0.00354605 prot_G00643 [chloroplast] + 0.00334461 prot_G00708 [chloroplast] + 0.0106049 prot_G00787 [chloroplast] + 0.00721216 prot_G01189 [chloroplast] + 0.0118793 prot_G01579 [chloroplast] + 0.0033811 prot_G01591 [chloroplast] + 0.011988 prot_G01631 [chloroplast] + 0.0254697 prot_G01636 [chloroplast] + 0.00878283 prot_G01652 [chloroplast] + 0.00342562 prot_P56779 [chloroplast] + 0.00150243 prot_P56781 [chloroplast] + 0.0025454 prot_P56782 [chloroplast] + 0.00239724 prot_P56790 [chloroplast] + 0.00163125 prot_P60129 [chloroplast] + 0.00139477 prot_P61839 [chloroplast] + 0.00161446 prot_P62095 [chloroplast] + 0.00152104 prot_P62100 [chloroplast] + 0.00138054 prot_P62109 [chloroplast] + 0.00172321 prot_P62113 [chloroplast] → O2, oxygen [chloroplast] + 4 H+, proton [thylakoidLumen] + 2 Plastoquinol-9 [chloroplast] | several | 1.10.3.9 | ATTul_0_CG10090 and ATTul_0_CG10260 and ATTul_0_CG10500 and ATTul_0_CG10600 and ATTul_0_CG10850 and ATTul_0_1G42870 and ATTul_0_1G60580 and ATTul_0_1G71310 and ATTul_0_2G14110 and ATTul_0_2G29660 and ATTul_0_2G29840 and ATTul_0_3G30210 and ATTul_0_3G45920 and ATTul_0_4G28750 and AtCg00070 and AtCg00080 and AtCg00220 and AtCg00300 and AtCg00550 and AtCg00560 and AtCg00570 and AtCg00580 and AtCg00690 and AtCg00700 | -
photosystem II | 2 H2O, water [chloroplast] + 4 H+, proton [chloroplast] + 4 Photon [chloroplast] + 2 Plastoquinone-9 [chloroplast] + 0.00585607 prot_G00237 [chloroplast] + 0.0043989 prot_G00266 [chloroplast] + 0.00847227 prot_G00352 [chloroplast] + 0.00840804 prot_G00479 [chloroplast] + 0.00411388 prot_G00580 [chloroplast] + 0.00354605 prot_G00643 [chloroplast] + 0.00334461 prot_G00708 [chloroplast] + 0.0106049 prot_G00787 [chloroplast] + 0.00721216 prot_G01189 [chloroplast] + 0.0118793 prot_G01579 [chloroplast] + 0.0033811 prot_G01591 [chloroplast] + 0.011988 prot_G01631 [chloroplast] + 0.0115804 prot_G01647 [chloroplast] + 0.0170967 prot_G01665 [chloroplast] + 0.00342562 prot_P56779 [chloroplast] + 0.00150243 prot_P56781 [chloroplast] + 0.0025454 prot_P56782 [chloroplast] + 0.00239724 prot_P56790 [chloroplast] + 0.00163125 prot_P60129 [chloroplast] + 0.00139477 prot_P61839 [chloroplast] + 0.00161446 prot_P62095 [chloroplast] + 0.00152104 prot_P62100 [chloroplast] + 0.00138054 prot_P62109 [chloroplast] + 0.00172321 prot_P62113 [chloroplast] → O2, oxygen [chloroplast] + 4 H+, proton [thylakoidLumen] + 2 Plastoquinol-9 [chloroplast] | several | 1.10.3.9 | ATTul_0_CG10090 and ATTul_0_CG10100 and ATTul_0_CG10600 and ATTul_0_CG10660 and ATTul_0_CG10850 and ATTul_0_1G42870 and ATTul_0_1G60580 and ATTul_0_1G71310 and ATTul_0_2G14110 and ATTul_0_2G29660 and ATTul_0_2G29840 and ATTul_0_3G30210 and ATTul_0_3G45920 and ATTul_0_4G28750 and AtCg00070 and AtCg00080 and AtCg00220 and AtCg00300 and AtCg00550 and AtCg00560 and AtCg00570 and AtCg00580 and AtCg00690 and AtCg00700 | -
photosystem II | 2 H2O, water [chloroplast] + 4 H+, proton [chloroplast] + 4 Photon [chloroplast] + 2 Plastoquinone-9 [chloroplast] + 0.00585607 prot_G00237 [chloroplast] + 0.0043989 prot_G00266 [chloroplast] + 0.00847227 prot_G00352 [chloroplast] + 0.00840804 prot_G00479 [chloroplast] + 0.00411388 prot_G00580 [chloroplast] + 0.00354605 prot_G00643 [chloroplast] + 0.00334461 prot_G00708 [chloroplast] + 0.00721216 prot_G01189 [chloroplast] + 0.0106338 prot_G01275 [chloroplast] + 0.0254697 prot_G01577 [chloroplast] + 0.0118793 prot_G01579 [chloroplast] + 0.0033811 prot_G01591 [chloroplast] + 0.011988 prot_G01631 [chloroplast] + 0.00878283 prot_G01652 [chloroplast] + 0.00342562 prot_P56779 [chloroplast] + 0.00150243 prot_P56781 [chloroplast] + 0.0025454 prot_P56782 [chloroplast] + 0.00239724 prot_P56790 [chloroplast] + 0.00163125 prot_P60129 [chloroplast] + 0.00139477 prot_P61839 [chloroplast] + 0.00161446 prot_P62095 [chloroplast] + 0.00152104 prot_P62100 [chloroplast] + 0.00138054 prot_P62109 [chloroplast] + 0.00172321 prot_P62113 [chloroplast] → O2, oxygen [chloroplast] + 4 H+, proton [thylakoidLumen] + 2 Plastoquinol-9 [chloroplast] | several | 1.10.3.9 | ATTul_0_CG10090 and ATTul_0_CG10180 and ATTul_0_CG10500 and ATTul_0_CG10600 and ATTul_0_CG10850 and ATTul_0_1G42870 and ATTul_0_1G60580 and ATTul_0_1G71310 and ATTul_0_2G14110 and ATTul_0_2G29660 and ATTul_0_2G29840 and ATTul_0_3G30210 and ATTul_0_4G28750 and ATTul_0_5G64820 and AtCg00070 and AtCg00080 and AtCg00220 and AtCg00300 and AtCg00550 and AtCg00560 and AtCg00570 and AtCg00580 and AtCg00690 and AtCg00700 | -
photosystem II | 2 H2O, water [chloroplast] + 4 H+, proton [chloroplast] + 4 Photon [chloroplast] + 2 Plastoquinone-9 [chloroplast] + 0.00585607 prot_G00237 [chloroplast] + 0.0043989 prot_G00266 [chloroplast] + 0.00847227 prot_G00352 [chloroplast] + 0.00840804 prot_G00479 [chloroplast] + 0.00411388 prot_G00580 [chloroplast] + 0.00354605 prot_G00643 [chloroplast] + 0.00334461 prot_G00708 [chloroplast] + 0.0106049 prot_G00787 [chloroplast] + 0.00721216 prot_G01189 [chloroplast] + 0.0118793 prot_G01579 [chloroplast] + 0.011988 prot_G01631 [chloroplast] + 0.0033811 prot_G01646 [chloroplast] + 0.0115804 prot_G01647 [chloroplast] + 0.0170967 prot_G01648 [chloroplast] + 0.00342562 prot_P56779 [chloroplast] + 0.00150243 prot_P56781 [chloroplast] + 0.0025454 prot_P56782 [chloroplast] + 0.00239724 prot_P56790 [chloroplast] + 0.00163125 prot_P60129 [chloroplast] + 0.00139477 prot_P61839 [chloroplast] + 0.00161446 prot_P62095 [chloroplast] + 0.00152104 prot_P62100 [chloroplast] + 0.00138054 prot_P62109 [chloroplast] + 0.00172321 prot_P62113 [chloroplast] → O2, oxygen [chloroplast] + 4 H+, proton [thylakoidLumen] + 2 Plastoquinol-9 [chloroplast] | several | 1.10.3.9 | ATTul_0_CG10090 and ATTul_0_CG10100 and ATTul_0_CG10590 and ATTul_0_CG10670 and ATTul_0_CG10850 and ATTul_0_1G42870 and ATTul_0_1G60580 and ATTul_0_1G71310 and ATTul_0_2G14110 and ATTul_0_2G29660 and ATTul_0_2G29840 and ATTul_0_3G30210 and ATTul_0_3G45920 and ATTul_0_4G28750 and AtCg00070 and AtCg00080 and AtCg00220 and AtCg00300 and AtCg00550 and AtCg00560 and AtCg00570 and AtCg00580 and AtCg00690 and AtCg00700 | -
photosystem II | 2 H2O, water [chloroplast] + 4 H+, proton [chloroplast] + 4 Photon [chloroplast] + 2 Plastoquinone-9 [chloroplast] + 0.00585607 prot_G00237 [chloroplast] + 0.0043989 prot_G00266 [chloroplast] + 0.00847227 prot_G00352 [chloroplast] + 0.00840804 prot_G00479 [chloroplast] + 0.00411388 prot_G00580 [chloroplast] + 0.00354605 prot_G00643 [chloroplast] + 0.00334461 prot_G00708 [chloroplast] + 0.0106049 prot_G00787 [chloroplast] + 0.00721216 prot_G01189 [chloroplast] + 0.0254697 prot_G01577 [chloroplast] + 0.0118793 prot_G01579 [chloroplast] + 0.011988 prot_G01631 [chloroplast] + 0.0033811 prot_G01646 [chloroplast] + 0.00878283 prot_G01652 [chloroplast] + 0.00342562 prot_P56779 [chloroplast] + 0.00150243 prot_P56781 [chloroplast] + 0.0025454 prot_P56782 [chloroplast] + 0.00239724 prot_P56790 [chloroplast] + 0.00163125 prot_P60129 [chloroplast] + 0.00139477 prot_P61839 [chloroplast] + 0.00161446 prot_P62095 [chloroplast] + 0.00152104 prot_P62100 [chloroplast] + 0.00138054 prot_P62109 [chloroplast] + 0.00172321 prot_P62113 [chloroplast] → O2, oxygen [chloroplast] + 4 H+, proton [thylakoidLumen] + 2 Plastoquinol-9 [chloroplast] | several | 1.10.3.9 | ATTul_0_CG10090 and ATTul_0_CG10180 and ATTul_0_CG10500 and ATTul_0_CG10670 and ATTul_0_CG10850 and ATTul_0_1G42870 and ATTul_0_1G60580 and ATTul_0_1G71310 and ATTul_0_2G14110 and ATTul_0_2G29660 and ATTul_0_2G29840 and ATTul_0_3G30210 and ATTul_0_3G45920 and ATTul_0_4G28750 and AtCg00070 and AtCg00080 and AtCg00220 and AtCg00300 and AtCg00550 and AtCg00560 and AtCg00570 and AtCg00580 and AtCg00690 and AtCg00700 | -
photosystem II | 2 H2O, water [chloroplast] + 4 H+, proton [chloroplast] + 4 Photon [chloroplast] + 2 Plastoquinone-9 [chloroplast] + 0.00585607 prot_G00237 [chloroplast] + 0.0043989 prot_G00266 [chloroplast] + 0.00847227 prot_G00352 [chloroplast] + 0.00840804 prot_G00479 [chloroplast] + 0.00411388 prot_G00580 [chloroplast] + 0.00354605 prot_G00643 [chloroplast] + 0.00334461 prot_G00708 [chloroplast] + 0.0106049 prot_G00787 [chloroplast] + 0.00721216 prot_G01189 [chloroplast] + 0.0118793 prot_G01579 [chloroplast] + 0.0033811 prot_G01591 [chloroplast] + 0.011988 prot_G01631 [chloroplast] + 0.0115804 prot_G01647 [chloroplast] + 0.0170967 prot_G01648 [chloroplast] + 0.00342562 prot_P56779 [chloroplast] + 0.00150243 prot_P56781 [chloroplast] + 0.0025454 prot_P56782 [chloroplast] + 0.00239724 prot_P56790 [chloroplast] + 0.00163125 prot_P60129 [chloroplast] + 0.00139477 prot_P61839 [chloroplast] + 0.00161446 prot_P62095 [chloroplast] + 0.00152104 prot_P62100 [chloroplast] + 0.00138054 prot_P62109 [chloroplast] + 0.00172321 prot_P62113 [chloroplast] → O2, oxygen [chloroplast] + 4 H+, proton [thylakoidLumen] + 2 Plastoquinol-9 [chloroplast] | several | 1.10.3.9 | ATTul_0_CG10090 and ATTul_0_CG10100 and ATTul_0_CG10590 and ATTul_0_CG10600 and ATTul_0_CG10850 and ATTul_0_1G42870 and ATTul_0_1G60580 and ATTul_0_1G71310 and ATTul_0_2G14110 and ATTul_0_2G29660 and ATTul_0_2G29840 and ATTul_0_3G30210 and ATTul_0_3G45920 and ATTul_0_4G28750 and AtCg00070 and AtCg00080 and AtCg00220 and AtCg00300 and AtCg00550 and AtCg00560 and AtCg00570 and AtCg00580 and AtCg00690 and AtCg00700 | -
photosystem II | 2 H2O, water [chloroplast] + 4 H+, proton [chloroplast] + 4 Photon [chloroplast] + 2 Plastoquinone-9 [chloroplast] + 0.00585607 prot_G00237 [chloroplast] + 0.0043989 prot_G00266 [chloroplast] + 0.00847227 prot_G00352 [chloroplast] + 0.00840804 prot_G00479 [chloroplast] + 0.00411388 prot_G00580 [chloroplast] + 0.00354605 prot_G00643 [chloroplast] + 0.00334461 prot_G00708 [chloroplast] + 0.0106049 prot_G00787 [chloroplast] + 0.00721216 prot_G01189 [chloroplast] + 0.0254697 prot_G01577 [chloroplast] + 0.0118793 prot_G01579 [chloroplast] + 0.0033811 prot_G01591 [chloroplast] + 0.011988 prot_G01631 [chloroplast] + 0.00878283 prot_G01652 [chloroplast] + 0.00342562 prot_P56779 [chloroplast] + 0.00150243 prot_P56781 [chloroplast] + 0.0025454 prot_P56782 [chloroplast] + 0.00239724 prot_P56790 [chloroplast] + 0.00163125 prot_P60129 [chloroplast] + 0.00139477 prot_P61839 [chloroplast] + 0.00161446 prot_P62095 [chloroplast] + 0.00152104 prot_P62100 [chloroplast] + 0.00138054 prot_P62109 [chloroplast] + 0.00172321 prot_P62113 [chloroplast] → O2, oxygen [chloroplast] + 4 H+, proton [thylakoidLumen] + 2 Plastoquinol-9 [chloroplast] | several | 1.10.3.9 | ATTul_0_CG10090 and ATTul_0_CG10180 and ATTul_0_CG10500 and ATTul_0_CG10600 and ATTul_0_CG10850 and ATTul_0_1G42870 and ATTul_0_1G60580 and ATTul_0_1G71310 and ATTul_0_2G14110 and ATTul_0_2G29660 and ATTul_0_2G29840 and ATTul_0_3G30210 and ATTul_0_3G45920 and ATTul_0_4G28750 and AtCg00070 and AtCg00080 and AtCg00220 and AtCg00300 and AtCg00550 and AtCg00560 and AtCg00570 and AtCg00580 and AtCg00690 and AtCg00700 | -
photosystem II | 2 H2O, water [chloroplast] + 4 H+, proton [chloroplast] + 4 Photon [chloroplast] + 2 Plastoquinone-9 [chloroplast] + 0.00585607 prot_G00237 [chloroplast] + 0.0043989 prot_G00266 [chloroplast] + 0.00847227 prot_G00352 [chloroplast] + 0.00840804 prot_G00479 [chloroplast] + 0.00411388 prot_G00580 [chloroplast] + 0.00354605 prot_G00643 [chloroplast] + 0.00334461 prot_G00708 [chloroplast] + 0.0106049 prot_G00787 [chloroplast] + 0.00721216 prot_G01189 [chloroplast] + 0.0118793 prot_G01579 [chloroplast] + 0.011988 prot_G01631 [chloroplast] + 0.0033811 prot_G01646 [chloroplast] + 0.0115804 prot_G01647 [chloroplast] + 0.00878283 prot_G01652 [chloroplast] + 0.00342562 prot_P56779 [chloroplast] + 0.00150243 prot_P56781 [chloroplast] + 0.0025454 prot_P56782 [chloroplast] + 0.00239724 prot_P56790 [chloroplast] + 0.00163125 prot_P60129 [chloroplast] + 0.00139477 prot_P61839 [chloroplast] + 0.00161446 prot_P62095 [chloroplast] + 0.00152104 prot_P62100 [chloroplast] + 0.00138054 prot_P62109 [chloroplast] + 0.00172321 prot_P62113 [chloroplast] → O2, oxygen [chloroplast] + 4 H+, proton [thylakoidLumen] + 2 Plastoquinol-9 [chloroplast] | several | 1.10.3.9 | ATTul_0_CG10090 and ATTul_0_CG10100 and ATTul_0_CG10500 and ATTul_0_CG10670 and ATTul_0_CG10850 and ATTul_0_1G42870 and ATTul_0_1G60580 and ATTul_0_1G71310 and ATTul_0_2G14110 and ATTul_0_2G29660 and ATTul_0_2G29840 and ATTul_0_3G30210 and ATTul_0_3G45920 and ATTul_0_4G28750 and AtCg00070 and AtCg00080 and AtCg00220 and AtCg00300 and AtCg00550 and AtCg00560 and AtCg00570 and AtCg00580 and AtCg00690 and AtCg00700 | -
photosystem II | 2 H2O, water [chloroplast] + 4 H+, proton [chloroplast] + 4 Photon [chloroplast] + 2 Plastoquinone-9 [chloroplast] + 0.00585607 prot_G00237 [chloroplast] + 0.0043989 prot_G00266 [chloroplast] + 0.00847227 prot_G00352 [chloroplast] + 0.00840804 prot_G00479 [chloroplast] + 0.00411388 prot_G00580 [chloroplast] + 0.00354605 prot_G00643 [chloroplast] + 0.00334461 prot_G00708 [chloroplast] + 0.0106049 prot_G00787 [chloroplast] + 0.00721216 prot_G01189 [chloroplast] + 0.0118793 prot_G01579 [chloroplast] + 0.0033811 prot_G01591 [chloroplast] + 0.011988 prot_G01631 [chloroplast] + 0.0115804 prot_G01647 [chloroplast] + 0.00878283 prot_G01652 [chloroplast] + 0.00342562 prot_P56779 [chloroplast] + 0.00150243 prot_P56781 [chloroplast] + 0.0025454 prot_P56782 [chloroplast] + 0.00239724 prot_P56790 [chloroplast] + 0.00163125 prot_P60129 [chloroplast] + 0.00139477 prot_P61839 [chloroplast] + 0.00161446 prot_P62095 [chloroplast] + 0.00152104 prot_P62100 [chloroplast] + 0.00138054 prot_P62109 [chloroplast] + 0.00172321 prot_P62113 [chloroplast] → O2, oxygen [chloroplast] + 4 H+, proton [thylakoidLumen] + 2 Plastoquinol-9 [chloroplast] | several | 1.10.3.9 | ATTul_0_CG10090 and ATTul_0_CG10100 and ATTul_0_CG10500 and ATTul_0_CG10600 and ATTul_0_CG10850 and ATTul_0_1G42870 and ATTul_0_1G60580 and ATTul_0_1G71310 and ATTul_0_2G14110 and ATTul_0_2G29660 and ATTul_0_2G29840 and ATTul_0_3G30210 and ATTul_0_3G45920 and ATTul_0_4G28750 and AtCg00070 and AtCg00080 and AtCg00220 and AtCg00300 and AtCg00550 and AtCg00560 and AtCg00570 and AtCg00580 and AtCg00690 and AtCg00700 | -
photosystem II | 2 H2O, water [chloroplast] + 4 H+, proton [chloroplast] + 4 Photon [chloroplast] + 2 Plastoquinone-9 [chloroplast] + 0.00585607 prot_G00237 [chloroplast] + 0.0043989 prot_G00266 [chloroplast] + 0.00847227 prot_G00352 [chloroplast] + 0.00840804 prot_G00479 [chloroplast] + 0.00411388 prot_G00580 [chloroplast] + 0.00354605 prot_G00643 [chloroplast] + 0.00334461 prot_G00708 [chloroplast] + 0.0106049 prot_G00787 [chloroplast] + 0.00721216 prot_G01189 [chloroplast] + 0.0254697 prot_G01604 [chloroplast] + 0.011988 prot_G01631 [chloroplast] + 0.0033811 prot_G01646 [chloroplast] + 0.0118793 prot_G01658 [chloroplast] + 0.0170967 prot_G01665 [chloroplast] + 0.00342562 prot_P56779 [chloroplast] + 0.00150243 prot_P56781 [chloroplast] + 0.0025454 prot_P56782 [chloroplast] + 0.00239724 prot_P56790 [chloroplast] + 0.00163125 prot_P60129 [chloroplast] + 0.00139477 prot_P61839 [chloroplast] + 0.00161446 prot_P62095 [chloroplast] + 0.00152104 prot_P62100 [chloroplast] + 0.00138054 prot_P62109 [chloroplast] + 0.00172321 prot_P62113 [chloroplast] → O2, oxygen [chloroplast] + 4 H+, proton [thylakoidLumen] + 2 Plastoquinol-9 [chloroplast] | several | 1.10.3.9 | ATTul_0_CG10040 and ATTul_0_CG10090 and ATTul_0_CG10360 and ATTul_0_CG10660 and ATTul_0_CG10670 and ATTul_0_1G42870 and ATTul_0_1G60580 and ATTul_0_1G71310 and ATTul_0_2G14110 and ATTul_0_2G29660 and ATTul_0_2G29840 and ATTul_0_3G30210 and ATTul_0_3G45920 and ATTul_0_4G28750 and AtCg00070 and AtCg00080 and AtCg00220 and AtCg00300 and AtCg00550 and AtCg00560 and AtCg00570 and AtCg00580 and AtCg00690 and AtCg00700 | -
photosystem II | 2 H2O, water [chloroplast] + 4 H+, proton [chloroplast] + 4 Photon [chloroplast] + 2 Plastoquinone-9 [chloroplast] + 0.00585607 prot_G00237 [chloroplast] + 0.0043989 prot_G00266 [chloroplast] + 0.00847227 prot_G00352 [chloroplast] + 0.00840804 prot_G00479 [chloroplast] + 0.00411388 prot_G00580 [chloroplast] + 0.00354605 prot_G00643 [chloroplast] + 0.00334461 prot_G00708 [chloroplast] + 0.0106049 prot_G00787 [chloroplast] + 0.00721216 prot_G01189 [chloroplast] + 0.0033811 prot_G01591 [chloroplast] + 0.0254697 prot_G01604 [chloroplast] + 0.011988 prot_G01631 [chloroplast] + 0.0118793 prot_G01658 [chloroplast] + 0.0170967 prot_G01665 [chloroplast] + 0.00342562 prot_P56779 [chloroplast] + 0.00150243 prot_P56781 [chloroplast] + 0.0025454 prot_P56782 [chloroplast] + 0.00239724 prot_P56790 [chloroplast] + 0.00163125 prot_P60129 [chloroplast] + 0.00139477 prot_P61839 [chloroplast] + 0.00161446 prot_P62095 [chloroplast] + 0.00152104 prot_P62100 [chloroplast] + 0.00138054 prot_P62109 [chloroplast] + 0.00172321 prot_P62113 [chloroplast] → O2, oxygen [chloroplast] + 4 H+, proton [thylakoidLumen] + 2 Plastoquinol-9 [chloroplast] | several | 1.10.3.9 | ATTul_0_CG10040 and ATTul_0_CG10090 and ATTul_0_CG10360 and ATTul_0_CG10600 and ATTul_0_CG10660 and ATTul_0_1G42870 and ATTul_0_1G60580 and ATTul_0_1G71310 and ATTul_0_2G14110 and ATTul_0_2G29660 and ATTul_0_2G29840 and ATTul_0_3G30210 and ATTul_0_3G45920 and ATTul_0_4G28750 and AtCg00070 and AtCg00080 and AtCg00220 and AtCg00300 and AtCg00550 and AtCg00560 and AtCg00570 and AtCg00580 and AtCg00690 and AtCg00700 | -
photosystem II | 2 H2O, water [chloroplast] + 4 H+, proton [chloroplast] + 4 Photon [chloroplast] + 2 Plastoquinone-9 [chloroplast] + 0.00585607 prot_G00237 [chloroplast] + 0.0043989 prot_G00266 [chloroplast] + 0.00847227 prot_G00352 [chloroplast] + 0.00840804 prot_G00479 [chloroplast] + 0.00411388 prot_G00580 [chloroplast] + 0.00354605 prot_G00643 [chloroplast] + 0.00334461 prot_G00708 [chloroplast] + 0.0106049 prot_G00787 [chloroplast] + 0.00721216 prot_G01189 [chloroplast] + 0.0254697 prot_G01604 [chloroplast] + 0.011988 prot_G01631 [chloroplast] + 0.0033811 prot_G01646 [chloroplast] + 0.0170967 prot_G01648 [chloroplast] + 0.0118793 prot_G01658 [chloroplast] + 0.00342562 prot_P56779 [chloroplast] + 0.00150243 prot_P56781 [chloroplast] + 0.0025454 prot_P56782 [chloroplast] + 0.00239724 prot_P56790 [chloroplast] + 0.00163125 prot_P60129 [chloroplast] + 0.00139477 prot_P61839 [chloroplast] + 0.00161446 prot_P62095 [chloroplast] + 0.00152104 prot_P62100 [chloroplast] + 0.00138054 prot_P62109 [chloroplast] + 0.00172321 prot_P62113 [chloroplast] → O2, oxygen [chloroplast] + 4 H+, proton [thylakoidLumen] + 2 Plastoquinol-9 [chloroplast] | several | 1.10.3.9 | ATTul_0_CG10040 and ATTul_0_CG10090 and ATTul_0_CG10360 and ATTul_0_CG10590 and ATTul_0_CG10670 and ATTul_0_1G42870 and ATTul_0_1G60580 and ATTul_0_1G71310 and ATTul_0_2G14110 and ATTul_0_2G29660 and ATTul_0_2G29840 and ATTul_0_3G30210 and ATTul_0_3G45920 and ATTul_0_4G28750 and AtCg00070 and AtCg00080 and AtCg00220 and AtCg00300 and AtCg00550 and AtCg00560 and AtCg00570 and AtCg00580 and AtCg00690 and AtCg00700 | -
photosystem II | 2 H2O, water [chloroplast] + 4 H+, proton [chloroplast] + 4 Photon [chloroplast] + 2 Plastoquinone-9 [chloroplast] + 0.00585607 prot_G00237 [chloroplast] + 0.0043989 prot_G00266 [chloroplast] + 0.00847227 prot_G00352 [chloroplast] + 0.00840804 prot_G00479 [chloroplast] + 0.00411388 prot_G00580 [chloroplast] + 0.00354605 prot_G00643 [chloroplast] + 0.00334461 prot_G00708 [chloroplast] + 0.0106049 prot_G00787 [chloroplast] + 0.00721216 prot_G01189 [chloroplast] + 0.011988 prot_G01631 [chloroplast] + 0.0254697 prot_G01636 [chloroplast] + 0.0033811 prot_G01646 [chloroplast] + 0.0118793 prot_G01658 [chloroplast] + 0.0170967 prot_G01665 [chloroplast] + 0.00342562 prot_P56779 [chloroplast] + 0.00150243 prot_P56781 [chloroplast] + 0.0025454 prot_P56782 [chloroplast] + 0.00239724 prot_P56790 [chloroplast] + 0.00163125 prot_P60129 [chloroplast] + 0.00139477 prot_P61839 [chloroplast] + 0.00161446 prot_P62095 [chloroplast] + 0.00152104 prot_P62100 [chloroplast] + 0.00138054 prot_P62109 [chloroplast] + 0.00172321 prot_P62113 [chloroplast] → O2, oxygen [chloroplast] + 4 H+, proton [thylakoidLumen] + 2 Plastoquinol-9 [chloroplast] | several | 1.10.3.9 | ATTul_0_CG10040 and ATTul_0_CG10090 and ATTul_0_CG10260 and ATTul_0_CG10660 and ATTul_0_CG10670 and ATTul_0_1G42870 and ATTul_0_1G60580 and ATTul_0_1G71310 and ATTul_0_2G14110 and ATTul_0_2G29660 and ATTul_0_2G29840 and ATTul_0_3G30210 and ATTul_0_3G45920 and ATTul_0_4G28750 and AtCg00070 and AtCg00080 and AtCg00220 and AtCg00300 and AtCg00550 and AtCg00560 and AtCg00570 and AtCg00580 and AtCg00690 and AtCg00700 | -
photosystem II | 2 H2O, water [chloroplast] + 4 H+, proton [chloroplast] + 4 Photon [chloroplast] + 2 Plastoquinone-9 [chloroplast] + 0.00585607 prot_G00237 [chloroplast] + 0.0043989 prot_G00266 [chloroplast] + 0.00847227 prot_G00352 [chloroplast] + 0.00840804 prot_G00479 [chloroplast] + 0.00411388 prot_G00580 [chloroplast] + 0.00354605 prot_G00643 [chloroplast] + 0.00334461 prot_G00708 [chloroplast] + 0.00721216 prot_G01189 [chloroplast] + 0.0106338 prot_G01275 [chloroplast] + 0.0118793 prot_G01579 [chloroplast] + 0.011988 prot_G01631 [chloroplast] + 0.0033811 prot_G01646 [chloroplast] + 0.0115804 prot_G01647 [chloroplast] + 0.00878283 prot_G01652 [chloroplast] + 0.00342562 prot_P56779 [chloroplast] + 0.00150243 prot_P56781 [chloroplast] + 0.0025454 prot_P56782 [chloroplast] + 0.00239724 prot_P56790 [chloroplast] + 0.00163125 prot_P60129 [chloroplast] + 0.00139477 prot_P61839 [chloroplast] + 0.00161446 prot_P62095 [chloroplast] + 0.00152104 prot_P62100 [chloroplast] + 0.00138054 prot_P62109 [chloroplast] + 0.00172321 prot_P62113 [chloroplast] → O2, oxygen [chloroplast] + 4 H+, proton [thylakoidLumen] + 2 Plastoquinol-9 [chloroplast] | several | 1.10.3.9 | ATTul_0_CG10090 and ATTul_0_CG10100 and ATTul_0_CG10500 and ATTul_0_CG10670 and ATTul_0_CG10850 and ATTul_0_1G42870 and ATTul_0_1G60580 and ATTul_0_1G71310 and ATTul_0_2G14110 and ATTul_0_2G29660 and ATTul_0_2G29840 and ATTul_0_3G30210 and ATTul_0_4G28750 and ATTul_0_5G64820 and AtCg00070 and AtCg00080 and AtCg00220 and AtCg00300 and AtCg00550 and AtCg00560 and AtCg00570 and AtCg00580 and AtCg00690 and AtCg00700 | -
photosystem II | 2 H2O, water [chloroplast] + 4 H+, proton [chloroplast] + 4 Photon [chloroplast] + 2 Plastoquinone-9 [chloroplast] + 0.00585607 prot_G00237 [chloroplast] + 0.0043989 prot_G00266 [chloroplast] + 0.00847227 prot_G00352 [chloroplast] + 0.00840804 prot_G00479 [chloroplast] + 0.00411388 prot_G00580 [chloroplast] + 0.00354605 prot_G00643 [chloroplast] + 0.00334461 prot_G00708 [chloroplast] + 0.0106049 prot_G00787 [chloroplast] + 0.00721216 prot_G01189 [chloroplast] + 0.0033811 prot_G01591 [chloroplast] + 0.0254697 prot_G01604 [chloroplast] + 0.011988 prot_G01631 [chloroplast] + 0.0170967 prot_G01648 [chloroplast] + 0.0118793 prot_G01658 [chloroplast] + 0.00342562 prot_P56779 [chloroplast] + 0.00150243 prot_P56781 [chloroplast] + 0.0025454 prot_P56782 [chloroplast] + 0.00239724 prot_P56790 [chloroplast] + 0.00163125 prot_P60129 [chloroplast] + 0.00139477 prot_P61839 [chloroplast] + 0.00161446 prot_P62095 [chloroplast] + 0.00152104 prot_P62100 [chloroplast] + 0.00138054 prot_P62109 [chloroplast] + 0.00172321 prot_P62113 [chloroplast] → O2, oxygen [chloroplast] + 4 H+, proton [thylakoidLumen] + 2 Plastoquinol-9 [chloroplast] | several | 1.10.3.9 | ATTul_0_CG10040 and ATTul_0_CG10090 and ATTul_0_CG10360 and ATTul_0_CG10590 and ATTul_0_CG10600 and ATTul_0_1G42870 and ATTul_0_1G60580 and ATTul_0_1G71310 and ATTul_0_2G14110 and ATTul_0_2G29660 and ATTul_0_2G29840 and ATTul_0_3G30210 and ATTul_0_3G45920 and ATTul_0_4G28750 and AtCg00070 and AtCg00080 and AtCg00220 and AtCg00300 and AtCg00550 and AtCg00560 and AtCg00570 and AtCg00580 and AtCg00690 and AtCg00700 | -
photosystem II | 2 H2O, water [chloroplast] + 4 H+, proton [chloroplast] + 4 Photon [chloroplast] + 2 Plastoquinone-9 [chloroplast] + 0.00585607 prot_G00237 [chloroplast] + 0.0043989 prot_G00266 [chloroplast] + 0.00847227 prot_G00352 [chloroplast] + 0.00840804 prot_G00479 [chloroplast] + 0.00411388 prot_G00580 [chloroplast] + 0.00354605 prot_G00643 [chloroplast] + 0.00334461 prot_G00708 [chloroplast] + 0.0106049 prot_G00787 [chloroplast] + 0.00721216 prot_G01189 [chloroplast] + 0.0254697 prot_G01604 [chloroplast] + 0.011988 prot_G01631 [chloroplast] + 0.0033811 prot_G01646 [chloroplast] + 0.00878283 prot_G01652 [chloroplast] + 0.0118793 prot_G01658 [chloroplast] + 0.00342562 prot_P56779 [chloroplast] + 0.00150243 prot_P56781 [chloroplast] + 0.0025454 prot_P56782 [chloroplast] + 0.00239724 prot_P56790 [chloroplast] + 0.00163125 prot_P60129 [chloroplast] + 0.00139477 prot_P61839 [chloroplast] + 0.00161446 prot_P62095 [chloroplast] + 0.00152104 prot_P62100 [chloroplast] + 0.00138054 prot_P62109 [chloroplast] + 0.00172321 prot_P62113 [chloroplast] → O2, oxygen [chloroplast] + 4 H+, proton [thylakoidLumen] + 2 Plastoquinol-9 [chloroplast] | several | 1.10.3.9 | ATTul_0_CG10040 and ATTul_0_CG10090 and ATTul_0_CG10360 and ATTul_0_CG10500 and ATTul_0_CG10670 and ATTul_0_1G42870 and ATTul_0_1G60580 and ATTul_0_1G71310 and ATTul_0_2G14110 and ATTul_0_2G29660 and ATTul_0_2G29840 and ATTul_0_3G30210 and ATTul_0_3G45920 and ATTul_0_4G28750 and AtCg00070 and AtCg00080 and AtCg00220 and AtCg00300 and AtCg00550 and AtCg00560 and AtCg00570 and AtCg00580 and AtCg00690 and AtCg00700 | -

Subsystem: Water-water cycle